Tyrosine metabolism in Listeria monocytogenes SLCC2372
Subsystem of Path2Models BMID000000142581, a genome-scale metabolic model of Listeria monocytogenes SLCC2372. It holds 7 reactions and 5 genes.
The model assigns no subsystems; reactions are grouped by the KEGG pathway of their KEGG reaction, so a group may be only a fragment of its pathway. Arrows are two-way because the pipeline did not curate directions.

reaction | equation | compartment | EC | gene rule | PMID
Succinate-semialdehyde:NADP+ oxidoreductase | 2 H(+) + succinate(2-) + NADPH <-> 4-oxobutanoate + H2O + NADP(+) | intracellular | 1.2.1.16, 1.2.1.79 | LMOSLCC2372_0926 | -
Succinate-semialdehyde:NAD+ oxidoreductase | 2 H(+) + NADH(2-) + succinate(2-) <-> 4-oxobutanoate + H2O + NAD(+) | intracellular | 1.2.1.16, 1.2.1.24 | LMOSLCC2372_0926 | -
3,4-dihydroxyphenylethyleneglycol:NAD+ oxidoreductase | 3,4-dihydroxyphenylethyleneglycol + NAD(+) <-> H(+) + NADH(2-) + 3,4-dihydroxymandelaldehyde | intracellular | 1.1.1.1 | LMOSLCC2372_1699 | -
L-tyrosine:2-oxoglutarate aminotransferase | 2-oxoglutarate + L-tyrosine zwitterion <-> 3-(4-hydroxyphenyl)pyruvate + L-glutamate | intracellular | 2.6.1.1, 2.6.1.5, 2.6.1.57, 2.6.1.9 | LMOSLCC2372_1963 or LMOSLCC2372_1991 | -
L-Tyrosine:oxygen oxidoreductase (deaminating) | H(+) + H2O + dioxygen + L-tyrosine zwitterion <-> H(+) + NH4(+) + 3-(4-hydroxyphenyl)pyruvate + hydrogen peroxide | intracellular | 1.4.3.2 | LMOSLCC2372_1963 or LMOSLCC2372_1991 | -
L-tyrosine:pyruvate aminotransferase | pyruvate + L-tyrosine zwitterion <-> 3-(4-hydroxyphenyl)pyruvate + L-alanine zwitterion | intracellular | 2.6.1.58 | LMOSLCC2372_1963 or LMOSLCC2372_1991 | -
R03943 | H(+) + S-adenosyl-L-homocysteine + Hordenine <-> S-adenosyl-L-methionine + N-methyltyraminium | intracellular | 2.1.1.- | LMOSLCC2372_1769 | -

Genes: LMOSLCC2372_0926, LMOSLCC2372_1699, LMOSLCC2372_1963, LMOSLCC2372_1991, LMOSLCC2372_1769